One subsystem of CA2 (SystemsBioinformatics/pub-data), a genome-scale metabolic model of Pseudomonas putida KT2440: 205 reactions and 225 genes (part 1 of 2).
The model file names no subsystems; reactions are grouped by the subsystem or pathway that their identifiers have in BiGG, VMH, KEGG or MetaCyc, so a group may be only a fragment of its pathway.

1. 1,2 diacylglycerol transport via flipping (periplasm to cytoplasm, n-C16:1)
   1,2-Diacyl-sn-glycerol (dihexadec-9-enoyl, n-C16:1) [periplasm] -> 1,2-Diacyl-sn-glycerol (dihexadec-9-enoyl, n-C16:1) [cytosol]
   Note: MetaNetX (MNX) Equation: MNXR11

2. 1,2 diacylglycerol transport via flipping (periplasm to cytoplasm, n-C18:1)
   1,2-Diacyl-sn-glycerol (dioctadec-11-enoyl, n-C18:1) [periplasm] -> 1,2-Diacyl-sn-glycerol (dioctadec-11-enoyl, n-C18:1) [cytosol]
   Note: MetaNetX (MNX) Equation: MNXR13

3. 2-Acyl-sn-glycero-3-phosphoethanolamine (n-C14:0) transporter via facilitated diffusion (periplasm)
   2-Acyl-sn-glycero-3-phosphoethanolamine (n-C14:0) [periplasm] -> 2-Acyl-sn-glycero-3-phosphoethanolamine (n-C14:0) [cytosol]
   Note: MetaNetX (MNX) Equation: MNXR68131

4. 2-Acyl-sn-glycero-3-phosphoethanolamine (n-C14:1) transporter via facilitated diffusion (periplasm)
   2-Acyl-sn-glycero-3-phosphoethanolamine (n-C14:1) [periplasm] -> 2-Acyl-sn-glycero-3-phosphoethanolamine (n-C14:1) [cytosol]
   Note: MetaNetX (MNX) Equation: MNXR57

5. 2DHGLCNkt tpp
   H+ [periplasm] + 2-Dehydro-D-gluconate [periplasm] -> H+ [cytosol] + 2-Dehydro-D-gluconate [cytosol]
   Genes: PP_3377
   Note: MetaNetX (MNX) Equation: MNXR68149

6. 3,4DHBZ1t LPAREN pp RPAREN
   H+ [periplasm] + 3,4-Dihydroxybenzoate [periplasm] <-> H+ [cytosol] + 3,4-Dihydroxybenzoate [cytosol]
   Genes: PP_1376
   Note: MetaNetX (MNX) Equation: MNXR108

7. DHCINM transport via diffusion   periplasm
   3,4-Dihydroxy-trans-cinnamate [periplasm] <-> 3,4-Dihydroxy-trans-cinnamate [cytosol]
   Note: MetaNetX (MNX) Equation: MNXR110

8. H+/Isovalerate symport (periplasm)
   H+ [periplasm] + 3-Methylbutanoic acid [periplasm] -> H+ [cytosol] + 3-Methylbutanoic acid [cytosol]
   Note: MetaNetX (MNX) Equation: MNXR81372

9. 3OXOADPt LPAREN pp RPAREN
   H+ [periplasm] + 3-Oxoadipate [periplasm] <-> H+ [cytosol] + 3-Oxoadipate [cytosol]
   Genes: PP_1378
   Note: MetaNetX (MNX) Equation: MNXR211

10. N-Acetyl-D-glucosamine transport via PEP:Pyr PTS  (periplasm)
   Phosphoenolpyruvate [cytosol] + N-Acetyl-D-glucosamine [periplasm] -> Pyruvate [cytosol] + N-Acetyl-D-glucosamine 6-phosphate [cytosol]
   Genes: PP_0948 or PP_5145 or (PP_0948 and PP_5145)
   Note: MetaNetX (MNX) Equation: MNXR81468

11. Cisaconitate transport periplasm
   Cis-Aconitate [periplasm] -> Cis-Aconitate [cytosol]
   Note: MetaNetX (MNX) Equation: MNXR439

12. Acetate reversible transport via proton symport (periplasm)
   H+ [periplasm] + Acetate [periplasm] <-> H+ [cytosol] + Acetate [cytosol]
   Genes: PP_1188
   Note: MetaNetX (MNX) Equation: MNXR463
BioCyc: META:TRANS-RXN0-571

13. Na+/Acetate symport (periplasm)
   Sodium [periplasm] + Acetate [periplasm] <-> Sodium [cytosol] + Acetate [cytosol]
   Genes: PP_1743
   Note: MetaNetX (MNX) Equation: MNXR464

14. Adenine transport via proton symport (reversible) (periplasm)
   H+ [periplasm] + Adenine [periplasm] <-> H+ [cytosol] + Adenine [cytosol]
   Genes: PP_3992 or PP_4284 or PP_4653
   Note: MetaNetX (MNX) Equation: MNXR475
BioCyc: META:TRANS-RXN0-447;META:TRANS-RXN-198

15. 2-oxoglutarate reversible transport via symport (periplasm)
   H+ [periplasm] + 2-Oxoglutarate [periplasm] <-> H+ [cytosol] + 2-Oxoglutarate [cytosol]
   Genes: PP_1400 or PP_4461
   Note: MetaNetX (MNX) Equation: MNXR599
BioCyc: META:TRANS-RXN-23

16. L-alanine transport via ABC system (periplasm)
   ATP [cytosol] + H2O [cytosol] + L-Alanine [periplasm] -> ADP [cytosol] + Phosphate [cytosol] + H+ [cytosol] + L-Alanine [cytosol]
   Genes: PP_0616 or PP_2748 or (PP_0618 and PP_2748) or (PP_2748 and PP_2753) or (PP_0616 and PP_0618 and PP_3486)
   Note: MetaNetX (MNX) Equation: MNXR635

17. D-alanyl-D-alanine (DalaDala) transport via ABC system (periplasm)
   ATP [cytosol] + H2O [cytosol] + D-Alanyl-D-alanine [periplasm] -> ADP [cytosol] + Phosphate [cytosol] + H+ [cytosol] + D-Alanyl-D-alanine [cytosol]
   Genes: PP_4454 or (PP_3078 and PP_4454) or (PP_0878 and PP_0879 and PP_0881 and PP_0885) or (PP_0878 and PP_0879 and PP_0880 and PP_0881 and PP_0885)
   Note: MetaNetX (MNX) Equation: MNXR613

18. L-alanine transport in via proton symport (periplasm)
   H+ [periplasm] + L-Alanine [periplasm] -> H+ [cytosol] + L-Alanine [cytosol]
   Genes: PP_4840
   Note: MetaNetX (MNX) Equation: MNXR636
BioCyc: META:RXN0-5202

19. L-alanine transport in via sodium symport (periplasm)
   Sodium [periplasm] + L-Alanine [periplasm] -> Sodium [cytosol] + L-Alanine [cytosol]
   Genes: PP_0496
   Note: MetaNetX (MNX) Equation: MNXR637
BioCyc: META:TRANS-RXN-125

20. Allantoin transport in via proton symport (periplasm)
   H+ [periplasm] + Allantoin [periplasm] <-> H+ [cytosol] + Allantoin [cytosol]
   Genes: PP_4309
   Note: MetaNetX (MNX) Equation: MNXR81660

21. Arsenite efflux via ATP hydrolysis (periplasm), EC 3.6.3.16
   ATP [cytosol] + H2O [cytosol] + Arsenite [cytosol] -> ADP [cytosol] + Phosphate [cytosol] + H+ [cytosol] + Arsenite [periplasm]
   Genes: PP_1929
   Note: RHEA: 11348;11349;11350;11351
MetaNetX (MNX) Equation: MNXR853
BioCyc: META:3.6.3.16-RXN

22. Arsenate reversible transport via symport (periplasm)
   H+ [periplasm] + Arsenate [periplasm] <-> H+ [cytosol] + Arsenate [cytosol]
   Note: MetaNetX (MNX) Equation: MNXR67939
BioCyc: META:TRANS-RXN0-550

23. L-aspartate transport via ABC system (periplasm), EC 3.6.3.21
   ATP [cytosol] + H2O [cytosol] + L-Aspartate [periplasm] -> ADP [cytosol] + Phosphate [cytosol] + H+ [cytosol] + L-Aspartate [cytosol]
   Genes: PP_5022 or (PP_4749 and PP_5022) or (PP_1068 and PP_1069 and PP_1070 and PP_1071) or (PP_1297 and PP_1298 and PP_1299 and PP_1300)
   Note: RHEA: 29039;29040;29041;29042
MetaNetX (MNX) Equation: MNXR872
BioCyc: META:TRANS-RXN0-222

24. Aspartate transport via proton symport (2 H) (periplasm)
   2 H+ [periplasm] + L-Aspartate [periplasm] -> 2 H+ [cytosol] + L-Aspartate [cytosol]
   Genes: PP_1188 or PP_2056
   Note: MetaNetX (MNX) Equation: MNXR874
BioCyc: META:TRANS-RXN-122A

25. L-aspartate transport in via proton symport (periplasm)
   H+ [periplasm] + L-Aspartate [periplasm] -> H+ [cytosol] + L-Aspartate [cytosol]
   Genes: PP_0137
   Note: MetaNetX (MNX) Equation: MNXR873

26. Beta-alanine transport in via proton symport (periplasm)
   H+ [periplasm] + Beta-Alanine [periplasm] -> H+ [cytosol] + Beta-Alanine [cytosol]
   Genes: PP_4840
   Note: MetaNetX (MNX) Equation: MNXR936
BioCyc: META:RXN0-5201

27. Butanesulfonate transport via ABC system (periplasm)
   ATP [cytosol] + H2O [cytosol] + Butanesulfonate [periplasm] -> ADP [cytosol] + Phosphate [cytosol] + H+ [cytosol] + Butanesulfonate [cytosol]
   Genes: PP_0172 or PP_0209 or PP_3228 or (PP_0172 and PP_3228) or (PP_0207 and PP_0209) or (PP_0208 and PP_0825) or (PP_0208 and PP_3228) or (PP_0172 and PP_3228 and PP_3637) or (PP_0208 and PP_0674 and PP_3228) or (PP_0208 and PP_3228 and PP_3637) or (PP_0209 and PP_3635 and PP_3636)
   Note: MetaNetX (MNX) Equation: MNXR55116

28. Butyrate transport via proton symport, reversible (periplasm)
   H+ [periplasm] + Butyrate (n-C4:0) [periplasm] <-> H+ [cytosol] + Butyrate (n-C4:0) [cytosol]
   Genes: PP_3124
   Note: MetaNetX (MNX) Equation: MNXR983

29. Benzaldehyde transport in via proton symport (periplasm)
   H+ [periplasm] + Benzaldehyde [periplasm] -> H+ [cytosol] + Benzaldehyde [cytosol]
   Note: MetaNetX (MNX) Equation: MNXR81833

30. Benzoate transport in via proton symport
   H+ [periplasm] + Benzoate [periplasm] -> H+ [cytosol] + Benzoate [cytosol]
   Genes: PP_1188 or PP_3165
   Note: MetaNetX (MNX) Equation: MNXR991

31. L-Cysteinylglycine (Cys-Gly) transport via ABC system (periplasm)
   ATP [cytosol] + H2O [cytosol] + Cys-Gly [periplasm] -> ADP [cytosol] + Phosphate [cytosol] + H+ [cytosol] + Cys-Gly [cytosol]
   Genes: (PP_0878 and PP_0879 and PP_0881 and PP_0885) or (PP_0878 and PP_0879 and PP_0880 and PP_0881 and PP_0885)
   Note: MetaNetX (MNX) Equation: MNXR1130

32. Choline transport via ABC system (periplasm)
   ATP [cytosol] + H2O [cytosol] + Choline [periplasm] -> ADP [cytosol] + Phosphate [cytosol] + H+ [cytosol] + Choline [cytosol]
   Genes: (PP_0868 and PP_0869 and PP_0870) or (PP_0868 and PP_0870 and PP_0871)
   Note: RHEA: 38715;38716;38717;38718
MetaNetX (MNX) Equation: MNXR1145

33. Choline transport via proton symport (periplasm)
   H+ [periplasm] + Choline [periplasm] -> H+ [cytosol] + Choline [cytosol]
   Genes: PP_3957 or PP_5061
   Note: MetaNetX (MNX) Equation: MNXR1146
BioCyc: META:TRANS-RXN-99

34. CITt kt
   H+ [periplasm] + Citrate [periplasm] -> H+ [cytosol] + Citrate [cytosol]
   Genes: PP_0147 or PP_2057 or PP_2703
   Note: MetaNetX (MNX) Equation: MNXR1176

35. CO2 transporter via diffusion (periplasm)
   CO2 [periplasm] <-> CO2 [cytosol]
   Genes: none (spontaneous)
   Note: MetaNetX (MNX) Equation: MNXR1225
BioCyc: META:TRANS-RXN0-545

36. Conyferyl alcohol transport via diffusion   periplasm
   Coniferol [periplasm] <-> Coniferol [cytosol]
   Note: MetaNetX (MNX) Equation: MNXR1242

37. P-cresol transport out via proton antiport (periplasm)
   H+ [periplasm] + P-Cresol [cytosol] -> H+ [cytosol] + P-Cresol [periplasm]
   Note: MetaNetX (MNX) Equation: MNXR82050

38. L-carnitine transport via ABC system (periplasm)
   ATP [cytosol] + H2O [cytosol] + L-Carnitine [periplasm] -> ADP [cytosol] + Phosphate [cytosol] + H+ [cytosol] + L-Carnitine [cytosol]
   Genes: PP_3559 or (PP_0868 and PP_0869 and PP_0870) or (PP_0868 and PP_0870 and PP_0871)
   Note: RHEA: 38719;38720;38721;38722
MetaNetX (MNX) Equation: MNXR68589

39. L-carnitine outward transport (H+ antiport)
   H+ [periplasm] + L-Carnitine [periplasm] <-> H+ [cytosol] + L-Carnitine [cytosol]
   Genes: PP_4433 or PP_5330
   Note: MetaNetX (MNX) Equation: MNXR68591

40. D-carnitine transport via ABC system (periplasm)
   ATP [cytosol] + H2O [cytosol] + D-Carnitine [periplasm] -> ADP [cytosol] + Phosphate [cytosol] + H+ [cytosol] + D-Carnitine [cytosol]
   Genes: PP_3559
   Note: MetaNetX (MNX) Equation: MNXR1285

41. D-carnitine outward transport (H+ antiport)
   H+ [periplasm] + D-Carnitine [periplasm] <-> H+ [cytosol] + D-Carnitine [cytosol]
   Genes: PP_4433 or PP_5330
   Note: MetaNetX (MNX) Equation: MNXR1286

42. Cytosine transport in via proton symport (periplasm)
   H+ [periplasm] + Cytosine [periplasm] -> H+ [cytosol] + Cytosine [cytosol]
   Genes: PP_3187
   Note: MetaNetX (MNX) Equation: MNXR1308
BioCyc: META:TRANS-RXN-116;META:TRANS-RXN-199

43. Crotonobetaine transport via ABC system (periplasm)
   ATP [cytosol] + H2O [cytosol] + Crotonobetaine [periplasm] -> ADP [cytosol] + Phosphate [cytosol] + H+ [cytosol] + Crotonobetaine [cytosol]
   Genes: PP_3559
   Note: MetaNetX (MNX) Equation: MNXR1315

44. Cronobetaine outward transport (H+ antiport)
   H+ [periplasm] + Crotonobetaine [periplasm] <-> H+ [cytosol] + Crotonobetaine [cytosol]
   Genes: PP_4433 or PP_5330
   Note: MetaNetX (MNX) Equation: MNXR1316

45. Copper transport via ABC system (periplasm), EC 3.6.3.4
   ATP [cytosol] + H2O [cytosol] + Cu2+ [periplasm] -> ADP [cytosol] + Phosphate [cytosol] + H+ [cytosol] + Cu2+ [cytosol]
   Genes: PP_0674 and PP_3801
   Note: RHEA: 10376;10377;10378;10379
MetaNetX (MNX) Equation: MNXR19990
BioCyc: META:3.6.3.4-RXN;META:TRANS-RXN-178

46. D-alanine transport in via proton symport (periplasm)
   H+ [periplasm] + D-Alanine [periplasm] -> H+ [cytosol] + D-Alanine [cytosol]
   Genes: PP_4840
   Note: MetaNetX (MNX) Equation: MNXR1424
BioCyc: META:TRANS-RXN-62A

47. D-lactate transport via proton symport (periplasm)
   H+ [periplasm] + D-Lactate [periplasm] <-> H+ [cytosol] + D-Lactate [cytosol]
   Genes: PP_1183 or PP_4735
   Note: MetaNetX (MNX) Equation: MNXR1398
BioCyc: META:TRANS-RXN0-515

48. Deoxy D ribose transport via proton symport periplasm
   H+ [periplasm] + Deoxyribose [periplasm] <-> H+ [cytosol] + Deoxyribose [cytosol]
   Note: MetaNetX (MNX) Equation: MNXR82395

49. D-serine transport in via proton symport (periplasm)
   H+ [periplasm] + D-Serine [periplasm] -> H+ [cytosol] + D-Serine [cytosol]
   Genes: PP_4840
   Note: MetaNetX (MNX) Equation: MNXR1803
BioCyc: META:RXN0-5130

50. Ethanesulfonate transport via ABC system (periplasm)
   ATP [cytosol] + H2O [cytosol] + Ethanesulfonate [periplasm] -> ADP [cytosol] + Phosphate [cytosol] + H+ [cytosol] + Ethanesulfonate [cytosol]
   Genes: PP_0172 or PP_3228 or (PP_0172 and PP_3228) or (PP_0208 and PP_0825) or (PP_0208 and PP_3228) or (PP_0172 and PP_3228 and PP_3637) or (PP_0208 and PP_0674 and PP_3228) or (PP_0208 and PP_3228 and PP_3637) or (PP_0209 and PP_3635 and PP_3636) or (PP_0231 and PP_0232 and PP_0233) or (PP_0237 and PP_0239 and PP_0240)
   Note: MetaNetX (MNX) Equation: MNXR68817

51. Ethanol reversible transport via diffusion (periplasm)
   Ethanol [periplasm] <-> Ethanol [cytosol]
   Genes: none (spontaneous)
   Note: MetaNetX (MNX) Equation: MNXR1930
BioCyc: META:TRANS-RXN0-546

52. Iron (III) transport via ABC system (GTP) (periplasm)
   H2O [cytosol] + GTP [cytosol] + Fe3+ [periplasm] -> Phosphate [cytosol] + H+ [cytosol] + GDP [cytosol] + Fe3+ [cytosol]
   Genes: PP_5134
   Note: MetaNetX (MNX) Equation: MNXR82829

53. Enterochelin transport2 via ABC system periplasm
   ATP [cytosol] + H2O [cytosol] + Enterochelin [cytosol] -> ADP [cytosol] + Phosphate [cytosol] + H+ [cytosol] + Enterochelin [periplasm]
   Genes: PP_3466
   Note: MetaNetX (MNX) Equation: MNXR82838

54. Fumarate transport via proton symport (2 H) (periplasm)
   2 H+ [periplasm] + Fumarate [periplasm] -> 2 H+ [cytosol] + Fumarate [cytosol]
   Genes: PP_1188 or PP_2056
   Note: MetaNetX (MNX) Equation: MNXR2343
BioCyc: META:TRANS-RXN-121B

55. Sn-glycerol-3-phosphocholine transport via ABC system (periplasm)
   ATP [cytosol] + H2O [cytosol] + Sn-Glycero-3-phosphocholine [periplasm] -> ADP [cytosol] + Phosphate [cytosol] + H+ [cytosol] + Sn-Glycero-3-phosphocholine [cytosol]
   Genes: PP_2261 or (PP_2261 and PP_2262)
   Note: MetaNetX (MNX) Equation: MNXR2435

56. Sn-glycerol-3-phosphoethanolamine transport via ABC system (periplasm)
   ATP [cytosol] + H2O [cytosol] + Sn-Glycero-3-phosphoethanolamine [periplasm] -> ADP [cytosol] + Phosphate [cytosol] + H+ [cytosol] + Sn-Glycero-3-phosphoethanolamine [cytosol]
   Genes: PP_2261 or (PP_2261 and PP_2262)
   Note: MetaNetX (MNX) Equation: MNXR2444

57. Sn-glycerol-3-phosphoglycerol transport via ABC system (periplasm)
   ATP [cytosol] + H2O [cytosol] + Glycerophosphoglycerol [periplasm] -> ADP [cytosol] + Phosphate [cytosol] + H+ [cytosol] + Glycerophosphoglycerol [cytosol]
   Genes: PP_2261 or (PP_2261 and PP_2262)
   Note: MetaNetX (MNX) Equation: MNXR2446

58. D-galactose transport via ABC system (periplasm), EC 3.6.3.17
   ATP [cytosol] + H2O [cytosol] + D-Galactose [periplasm] -> ADP [cytosol] + Phosphate [cytosol] + H+ [cytosol] + D-Galactose [cytosol]
   Genes: PP_2372 or PP_5207 or (PP_2372 and PP_5207)
   Note: MetaNetX (MNX) Equation: MNXR50923

59. D-galactonate transport via proton symport (periplasm)
   H+ [periplasm] + D-Galactonate [periplasm] -> H+ [cytosol] + D-Galactonate [cytosol]
   Genes: PP_1710
   Note: MetaNetX (MNX) Equation: MNXR2503
BioCyc: META:TRANS-RXN-16

60. D-galactarte transport via proton symport, reversible (periplasm)
   H+ [periplasm] + D-Galactarate [periplasm] <-> H+ [cytosol] + D-Galactarate [cytosol]
   Genes: PP_3600
   Note: MetaNetX (MNX) Equation: MNXR2505

61. D-galacturonate transport via proton symport, reversible (periplasm)
   H+ [periplasm] + D-Galacturonate [periplasm] <-> H+ [cytosol] + D-Galacturonate [cytosol]
   Genes: PP_0701 or PP_2604
   Note: MetaNetX (MNX) Equation: MNXR55544

62. D-glucose transport via ABC system (periplasm), EC 3.6.3.17
   ATP [cytosol] + H2O [cytosol] + D-Glucose [periplasm] -> ADP [cytosol] + Phosphate [cytosol] + D-Glucose [cytosol] + H+ [cytosol]
   Genes: PP_1015 and PP_1016 and PP_1017 and PP_1018
   Note: MetaNetX (MNX) Equation: MNXR2686

63. D-gluconate transport via proton symport, reversible (periplasm)
   H+ [periplasm] + D-Gluconate [periplasm] <-> H+ [cytosol] + D-Gluconate [cytosol]
   Genes: PP_3417
   Note: MetaNetX (MNX) Equation: MNXR2667
BioCyc: META:TRANS-RXN0-209

64. D-glucose transport via PEP:Pyr PTS (periplasm)
   Phosphoenolpyruvate [cytosol] + D-Glucose [periplasm] -> Pyruvate [cytosol] + D-Glucose 6-phosphate [cytosol]
   Genes: PP_0948 or PP_5145 or (PP_0948 and PP_5145)
   Note: MetaNetX (MNX) Equation: MNXR69163

65. D-glucarate transport via proton symport, reversible (periplasm)
   H+ [periplasm] + D-Glucarate [periplasm] <-> H+ [cytosol] + D-Glucarate [cytosol]
   Genes: PP_3600
   Note: MetaNetX (MNX) Equation: MNXR2676

66. D-glucuronate transport via proton symport, reversible (periplasm)
   H+ [periplasm] + D-Glucuronate [periplasm] <-> H+ [cytosol] + D-Glucuronate [cytosol]
   Genes: PP_0701 or PP_2604
   Note: MetaNetX (MNX) Equation: MNXR2684

67. L-glutamate transport via ABC system (periplasm), EC 3.6.3.21
   ATP [cytosol] + H2O [cytosol] + L-Glutamate [periplasm] -> ADP [cytosol] + L-Glutamate [cytosol] + Phosphate [cytosol] + H+ [cytosol]
   Genes: PP_5022 or (PP_4749 and PP_5022) or (PP_1068 and PP_1069 and PP_1070 and PP_1071) or (PP_1297 and PP_1298 and PP_1299 and PP_1300)
   Note: RHEA: 29035;29036;29037;29038
MetaNetX (MNX) Equation: MNXR39726
BioCyc: META:ABC-13-RXN

68. 4-aminobutyrate/glutamate antiport (periplasm)
   4-Aminobutanoate [cytosol] + L-Glutamate [periplasm] <-> L-Glutamate [cytosol] + 4-Aminobutanoate [periplasm]
   Note: MetaNetX (MNX) Equation: MNXR31598
BioCyc: META:TRANS-RXN-261

69. 4-aminobutyrate transport in via proton symport (periplasm)
   H+ [periplasm] + 4-Aminobutanoate [periplasm] -> H+ [cytosol] + 4-Aminobutanoate [cytosol]
   Genes: PP_2911 or PP_4106
   Note: MetaNetX (MNX) Equation: MNXR338
BioCyc: META:TRANS-RXN-57

70. L-glutamate transport via proton symport, reversible (periplasm)
   H+ [periplasm] + L-Glutamate [periplasm] <-> L-Glutamate [cytosol] + H+ [cytosol]
   Genes: PP_0137
   Note: MetaNetX (MNX) Equation: MNXR31615

71. Na+/glutamate symport (periplasm)
   Sodium [periplasm] + L-Glutamate [periplasm] -> L-Glutamate [cytosol] + Sodium [cytosol]
   Genes: PP_0996
   Note: MetaNetX (MNX) Equation: MNXR31616

72. Glyceraldehyde facilitated diffusion (periplasm)
   D-Glyceraldehyde [periplasm] <-> D-Glyceraldehyde [cytosol]
   Genes: PP_1076
   Note: MetaNetX (MNX) Equation: MNXR2741

73. Glycine betaine transport via ABC system (periplasm)
   ATP [cytosol] + H2O [cytosol] + Glycine betaine [periplasm] -> ADP [cytosol] + Phosphate [cytosol] + H+ [cytosol] + Glycine betaine [cytosol]
   Genes: (PP_0294 and PP_0295 and PP_0296) or (PP_0868 and PP_0869 and PP_0870) or (PP_0868 and PP_0870 and PP_0871)
   Note: RHEA: 32783;32784;32785;32786
MetaNetX (MNX) Equation: MNXR2744

74. Glycine betaine transport via proton symport (periplasm)
   H+ [periplasm] + Glycine betaine [periplasm] -> H+ [cytosol] + Glycine betaine [cytosol]
   Genes: PP_4433
   Note: MetaNetX (MNX) Equation: MNXR2745
BioCyc: META:TRANS-RXN-29A

75. Sn-Glycerol 3-phosphate transport via ABC system (periplasm), EC 3.6.3.20
   ATP [cytosol] + H2O [cytosol] + Glycerol 3-phosphate [periplasm] -> ADP [cytosol] + Phosphate [cytosol] + H+ [cytosol] + Glycerol 3-phosphate [cytosol]
   Genes: PP_2261 or (PP_2261 and PP_2262)
   Note: RHEA: 21668;21669;21670;21671
MetaNetX (MNX) Equation: MNXR2750
BioCyc: META:3.6.3.20-RXN;META:ABC-34-RXN

76. Glycerol-3-phosphate : phosphate antiporter (periplasm)
   Phosphate [cytosol] + Glycerol 3-phosphate [periplasm] -> Phosphate [periplasm] + Glycerol 3-phosphate [cytosol]
   Genes: PP_2548
   Note: MetaNetX (MNX) Equation: MNXR2751
BioCyc: META:TRANS-RXN-22

77. D-glycerate transport via proton symport, reversible (periplasm)
   H+ [periplasm] + (R)-Glycerate [periplasm] <-> H+ [cytosol] + (R)-Glycerate [cytosol]
   Genes: PP_3600
   Note: MetaNetX (MNX) Equation: MNXR2753

78. Glycolate transport via proton symport, reversible (periplasm)
   H+ [periplasm] + Glycolate [periplasm] <-> H+ [cytosol] + Glycolate [cytosol]
   Genes: PP_1183 or PP_4735
   Note: MetaNetX (MNX) Equation: MNXR2761
BioCyc: META:TRANS-RXN-105

79. Glycolate transport via sodium symport (periplasm)
   Sodium [periplasm] + Glycolate [periplasm] -> Sodium [cytosol] + Glycolate [cytosol]
   Genes: PP_1743
   Note: MetaNetX (MNX) Equation: MNXR2762

80. Glycerol transport via channel (periplasm)
   Glycerol [cytosol] <-> Glycerol [periplasm]
   Genes: PP_1076 (can also be spontaneous)
   Note: MetaNetX (MNX) Equation: MNXR69175
BioCyc: META:TRANS-RXN-131

81. Glycine transport in via proton symport (periplasm)
   H+ [periplasm] + Glycine [periplasm] -> H+ [cytosol] + Glycine [cytosol]
   Genes: PP_4840
   Note: MetaNetX (MNX) Equation: MNXR2778
BioCyc: META:TRANS-RXN-62B

82. Glycine transport in via sodium symport (periplasm)
   Sodium [periplasm] + Glycine [periplasm] -> Sodium [cytosol] + Glycine [cytosol]
   Genes: PP_0496
   Note: MetaNetX (MNX) Equation: MNXR2779

83. Guanosine transport in via proton symport (periplasm)
   H+ [periplasm] + Guanosine [periplasm] -> H+ [cytosol] + Guanosine [cytosol]
   Note: RHEA: 29583;29584;29585;29586
MetaNetX (MNX) Equation: MNXR2819
BioCyc: META:RXN0-22

84. Guanine transport in via proton symport (periplasm)
   H+ [periplasm] + Guanine [periplasm] -> H+ [cytosol] + Guanine [cytosol]
   Genes: PP_3992
   Note: MetaNetX (MNX) Equation: MNXR2847

85. H2O transport via diffusion (periplasm)
   H2O [periplasm] <-> H2O [cytosol]
   Genes: PP_4282 (can also be spontaneous)
   Note: MetaNetX (MNX) Equation: MNXR2865
BioCyc: META:TRANS-RXN0-547;META:TRANS-RXN-145

86. Hydrogen transport diffusion (periplasm)
   H2 [periplasm] <-> H2 [cytosol]
   Genes: none (spontaneous)
   Note: MetaNetX (MNX) Equation: MNXR69200

87. 3-hydroxycinnamic acid transport via proton symport, reversible (periplasm)
   H+ [periplasm] + 3-hydroxycinnamic acid [periplasm] <-> H+ [cytosol] + 3-hydroxycinnamic acid [cytosol]
   Genes: PP_3349
   Note: MetaNetX (MNX) Equation: MNXR2923
BioCyc: META:TRANS-RXN0-457

88. Hexanoate transport via proton symport, reversible (periplasm)
   H+ [periplasm] + Hexanoate (n-C6:0) [periplasm] <-> H+ [cytosol] + Hexanoate (n-C6:0) [cytosol]
   Genes: PP_3124
   Note: MetaNetX (MNX) Equation: MNXR2955

89. L-histidine transport via ABC system (periplasm), EC 3.6.3.21
   ATP [cytosol] + H2O [cytosol] + L-Histidine [periplasm] -> ADP [cytosol] + Phosphate [cytosol] + H+ [cytosol] + L-Histidine [cytosol]
   Genes: PP_4425 or (PP_4425 and PP_5024) or (PP_0616 and PP_0618 and PP_3486) or (PP_1297 and PP_1298 and PP_1299 and PP_1300)
   Note: RHEA: 29891;29892;29893;29894
MetaNetX (MNX) Equation: MNXR2971
BioCyc: META:ABC-14-RXN

90. L-histidine reversible transport via proton symport (periplasm)
   H+ [periplasm] + L-Histidine [periplasm] <-> H+ [cytosol] + L-Histidine [cytosol]
   Genes: PP_0927
   Note: MetaNetX (MNX) Equation: MNXR2972

91. 3-(3-hydroxyphenyl)propionate transport via proton symport, reversible (periplasm)
   H+ [periplasm] + 3-(3-hydroxy-phenyl)propionate [periplasm] <-> H+ [cytosol] + 3-(3-hydroxy-phenyl)propionate [cytosol]
   Genes: PP_3349
   Note: RHEA: 28907;28908;28909;28910
MetaNetX (MNX) Equation: MNXR3009
BioCyc: META:TRANS-RXN-61

92. ICITt kt
   H+ [periplasm] + Isocitrate [periplasm] <-> H+ [cytosol] + Isocitrate [cytosol]
   Genes: PP_0147 or PP_2057 or PP_2703
   Note: MetaNetX (MNX) Equation: MNXR31731

93. L-isoleucine transport via ABC system (periplasm)
   ATP [cytosol] + H2O [cytosol] + L-Isoleucine [periplasm] -> ADP [cytosol] + Phosphate [cytosol] + H+ [cytosol] + L-Isoleucine [cytosol]
   Genes: PP_0616 or PP_2748 or (PP_0618 and PP_2748) or (PP_2748 and PP_2753) or (PP_0617 and PP_0618 and PP_2748 and PP_2753) or (PP_1297 and PP_1298 and PP_1299 and PP_1300) or (PP_2749 and PP_2750 and PP_2753 and PP_2767) or (PP_1137 and PP_1138 and PP_1139 and PP_1140 and PP_1141) or (PP_4863 and PP_4864 and PP_4865 and PP_4866 and PP_4867)
   Note: RHEA: 29819;29820;29821;29822
MetaNetX (MNX) Equation: MNXR3094
BioCyc: META:ABC-15-RXN

94. L-isoleucine reversible transport via proton symport (periplasm)
   H+ [periplasm] + L-Isoleucine [periplasm] <-> H+ [cytosol] + L-Isoleucine [cytosol]
   Genes: PP_4184
   Note: MetaNetX (MNX) Equation: MNXR3095

95. Isethionate transport via ABC system (periplasm)
   ATP [cytosol] + H2O [cytosol] + Isethionic acid [periplasm] -> ADP [cytosol] + Phosphate [cytosol] + H+ [cytosol] + Isethionic acid [cytosol]
   Genes: PP_0172 or PP_0209 or PP_3228 or (PP_0172 and PP_3228) or (PP_0207 and PP_0209) or (PP_0208 and PP_0825) or (PP_0208 and PP_3228) or (PP_0172 and PP_3228 and PP_3637) or (PP_0208 and PP_0674 and PP_3228) or (PP_0208 and PP_3228 and PP_3637) or (PP_0209 and PP_3635 and PP_3636) or (PP_0231 and PP_0232 and PP_0233) or (PP_0237 and PP_0239 and PP_0240)
   Note: MetaNetX (MNX) Equation: MNXR3136

96. KDO(2)-lipid IV A transport via ABC system (periplasm)
   ATP [cytosol] + H2O [cytosol] + KDO(2)-lipid IV(A) [cytosol] -> ADP [cytosol] + Phosphate [cytosol] + H+ [cytosol] + KDO(2)-lipid IV(A) [periplasm]
   Genes: PP_2119 or PP_3466
   Note: RHEA: 35247;35248;35249;35250
MetaNetX (MNX) Equation: MNXR3143

97. Lactose transport via proton aniport (periplasm)
   H+ [periplasm] + Lactose [cytosol] -> H+ [cytosol] + Lactose [periplasm]
   Genes: PP_2428
   Note: MetaNetX (MNX) Equation: MNXR3208

98. L-cysteate transport via ABC system (periplasm)
   ATP [cytosol] + H2O [cytosol] + L-Cysteate [periplasm] -> ADP [cytosol] + Phosphate [cytosol] + H+ [cytosol] + L-Cysteate [cytosol]
   Genes: PP_0209 and PP_3635 and PP_3636
   Note: MetaNetX (MNX) Equation: MNXR27800

99. L-leucine transport via ABC system (periplasm)
   ATP [cytosol] + H2O [cytosol] + L-Leucine [periplasm] -> ADP [cytosol] + Phosphate [cytosol] + H+ [cytosol] + L-Leucine [cytosol]
   Genes: PP_0616 or PP_2748 or (PP_0618 and PP_2748) or (PP_2748 and PP_2753) or (PP_0616 and PP_0618 and PP_3486) or (PP_0617 and PP_0618 and PP_2748 and PP_2753) or (PP_1297 and PP_1298 and PP_1299 and PP_1300) or (PP_2749 and PP_2750 and PP_2753 and PP_2767) or (PP_1137 and PP_1138 and PP_1139 and PP_1140 and PP_1141) or (PP_4863 and PP_4864 and PP_4865 and PP_4866 and PP_4867)
   Note: RHEA: 29807;29808;29809;29810
MetaNetX (MNX) Equation: MNXR3222
BioCyc: META:ABC-35-RXN

100. L-leucine reversible transport via proton symport (periplasm)
   H+ [periplasm] + L-Leucine [periplasm] <-> H+ [cytosol] + L-Leucine [cytosol]
   Genes: PP_4184
   Note: MetaNetX (MNX) Equation: MNXR3223
BioCyc: META:TRANS-RXN0-270

101. L-lactate reversible transport via proton symport (periplasm)
   H+ [periplasm] + L-Lactate [periplasm] <-> H+ [cytosol] + L-Lactate [cytosol]
   Genes: PP_1183 or PP_4735
   Note: MetaNetX (MNX) Equation: MNXR3193
BioCyc: META:TRANS-RXN-104

102. Methanol reversible transport via diffusion (periplasm)
   Methanol [periplasm] <-> Methanol [cytosol]
   Genes: none (spontaneous)
   Note: MetaNetX (MNX) Equation: MNXR3482
BioCyc: META:TRANS-RXN0-459

103. L-methionine transport via ABC system (periplasm)
   ATP [cytosol] + H2O [cytosol] + L-Methionine [periplasm] -> ADP [cytosol] + Phosphate [cytosol] + H+ [cytosol] + L-Methionine [cytosol]
   Genes: PP_0114 or (PP_0112 and PP_0114) or (PP_1297 and PP_1298 and PP_1299 and PP_1300)
   Note: RHEA: 29779;29780;29781;29782
MetaNetX (MNX) Equation: MNXR3503
BioCyc: META:RXN0-4522

104. Methanesulfonate transport via ABC system (periplasm)
   ATP [cytosol] + H2O [cytosol] + Methanesulfonate [periplasm] -> ADP [cytosol] + Phosphate [cytosol] + H+ [cytosol] + Methanesulfonate [cytosol]
   Genes: PP_0172 or PP_3228 or (PP_0172 and PP_3228) or (PP_0208 and PP_0825) or (PP_0208 and PP_3228) or (PP_0172 and PP_3228 and PP_3637) or (PP_0208 and PP_0674 and PP_3228) or (PP_0208 and PP_3228 and PP_3637) or (PP_0209 and PP_3635 and PP_3636) or (PP_0231 and PP_0232 and PP_0233) or (PP_0237 and PP_0239 and PP_0240)
   Note: MetaNetX (MNX) Equation: MNXR3635

105. Nitrate transport via ABC system (periplasm), EC 3.6.3.26
   ATP [cytosol] + H2O [cytosol] + Nitrate [periplasm] -> ADP [cytosol] + Phosphate [cytosol] + H+ [cytosol] + Nitrate [cytosol]
   Genes: PP_2094 and PP_3637
   Note: RHEA: 13181;13182;13183;13184
MetaNetX (MNX) Equation: MNXR19979
BioCyc: META:3.6.3.26-RXN

106. Nitrate transport in via proton symport (periplasm)
   H+ [periplasm] + Nitrate [periplasm] -> H+ [cytosol] + Nitrate [cytosol]
   Genes: PP_2366
   Note: MetaNetX (MNX) Equation: MNXR3846

107. Oxaloacetate transport via proton symport 2 H  periplasm
   2 H+ [periplasm] + Oxaloacetate [periplasm] -> 2 H+ [cytosol] + Oxaloacetate [cytosol]
   Genes: PP_2056 or PP_2239
   Note: MetaNetX (MNX) Equation: MNXR83489

108. Orotate transport via proton symport (2 H) (periplasm)
   2 H+ [periplasm] + Orotate [periplasm] -> 2 H+ [cytosol] + Orotate [cytosol]
   Genes: PP_2056
   Note: MetaNetX (MNX) Equation: MNXR3994
BioCyc: META:TRANS-RXN-121C

109. Oxalate:Formate antiporter (periplasm)
   Formate [cytosol] + Oxalate [periplasm] <-> Oxalate [cytosol] + Formate [periplasm]
   Genes: PP_0288
   Note: MetaNetX (MNX) Equation: MNXR24833
BioCyc: META:TRANS-RXN-213

110. Phosphatidate transport via ABC system (n-C12:0, periplasm)
   ATP [cytosol] + H2O [cytosol] + 1,2-didodecanoyl-sn-glycerol 3-phosphate [cytosol] -> ADP [cytosol] + Phosphate [cytosol] + H+ [cytosol] + 1,2-didodecanoyl-sn-glycerol 3-phosphate [periplasm]
   Genes: PP_2119 or PP_3466
   Note: MetaNetX (MNX) Equation: MNXR69620

111. Phosphatidate transport via ABC system (n-C14:0, periplasm)
   ATP [cytosol] + H2O [cytosol] + 1,2-ditetradecanoyl-sn-glycerol 3-phosphate [cytosol] -> ADP [cytosol] + Phosphate [cytosol] + H+ [cytosol] + 1,2-ditetradecanoyl-sn-glycerol 3-phosphate [periplasm]
   Genes: PP_2119 or PP_3466
   Note: MetaNetX (MNX) Equation: MNXR83540

Subsystem: Transport, Inner Membrane